# Butanoate metabolism - Aquimarina sp. AD10
KEGG pathway aqd00650
Organism: Aquimarina sp. AD10 (Prokaryotes > Bacteria > Bacteroidota > Aquimarina)
The steps and any description are KEGG's general ones. This genome's genes are matched to them by orthology.
Only part of this genome's gene assignments is listed here.
Class: Metabolism > Carbohydrate metabolism

Reactions:
* Acetyl-CoA <=> Acetoacetyl-CoA. 2 Acetyl-CoA <=> CoA + Acetoacetyl-CoA (R00238, EC 2.3.1.9). Catalysed by acetyl-CoA C-acetyltransferase: D1816_05795, D1816_20085.
* Succinate <=> Fumarate. Quinone + Succinate <=> Hydroquinone + Fumarate (R02164, EC 1.3.5.1). Catalysed by succinate dehydrogenase flavoprotein subunit: D1816_14440; succinate dehydrogenase iron-sulfur subunit: D1816_14435; succinate dehydrogenase cytochrome b subunit: D1816_14445.
* (R)-Malate <=> Pyruvate. (R)-Malate + NAD+ <=> Pyruvate + CO2 + NADH + H+ (R00215, EC 1.1.1.83). Catalysed by tartrate dehydrogenase/decarboxylase / D-malate dehydrogenase: D1816_12915.
* Pyruvate => (S)-2-Acetolactate. (S)-2-Acetolactate + CO2 <=> 2 Pyruvate (R00226, EC 2.2.1.6). Catalysed by acetolactate synthase I/II/III large subunit: ilvB (D1816_00405); acetolactate synthase I/III small subunit: ilvN (D1816_00410).
* (S)-2-Acetolactate => (R)-Acetoin. (S)-2-Acetolactate <=> (R)-Acetoin + CO2 (R02948, EC 4.1.1.5). Catalysed by acetolactate decarboxylase: budA (D1816_18945).
* (S)-3-Hydroxybutanoyl-CoA <=> Acetoacetyl-CoA. (S)-3-Hydroxybutanoyl-CoA + NADP+ <=> Acetoacetyl-CoA + NADPH + H+ (R01976, EC 1.1.1.157). Catalysed by 3-hydroxybutyryl-CoA dehydrogenase: D1816_21365.
